Methane metabolism in Escherichia coli B799
Subsystem of AGORA2 Escherichia coli B799, a genome-scale metabolic model of Escherichia coli B799, version 2.01. It holds 5 reactions and 6 genes.

1. 6-phospho-3-hexuloisomerase (6P3HXI), EC 5.3.1.27
   D-arabino-6-Phospho-hex-3-ulose <-> D-Fructose 6-phosphate  (cytosol)
   Genes: ESTG_RS13805 or WP_001149592.1

2. alpha,beta-Dihydroxyethyl-TPP:formaldehyde glycolaldehydetransferase (FALDGAT)
   alpha,beta-Dihydroxyethyl-ThDP + formaldehyde <-> glycerone + H+ + Thiamine diphosphate  (cytosol)
   Genes: WP_000006806.1

3. D-Xylulose-5-phosphate:formaldehyde glycolaldehydetransferase (X5PGAT)
   formaldehyde + D-xylulose 5-phosphate(2-) <-> glycerone + Glyceraldehyde 3-phosphate  (cytosol)
   Genes: WP_000006806.1

4. formaldehyde dehydrogenase (FALDH2), EC 1.1.1, 1.1.1.284
   hydroxymethylglutathione + NAD+ <-> S-formylglutathionate(1-) + H+ + NADH  (cytosol)
   Genes: ESTG_RS02690 or WP_000842102.1

5. S-(hydroxymethyl)glutathione:NADP+ oxidoreductase (SHMGTyOX), EC 1.1.1.284
   S-(hydroxymethyl)glutathione(1-) + NADP+ <-> S-formylglutathionate(1-) + H+ + NADPH  (cytosol)
   Genes: WP_000646150.1 or (ESTG_RS02690 or WP_000842102.1)

Genes: ESTG_RS13805, WP_001149592.1, WP_000006806.1, ESTG_RS02690, WP_000842102.1, WP_000646150.1